Glycolysis/gluconeogenesis in Lactobacillus johnsonii pf01
Subsystem of AGORA2 Lactobacillus johnsonii pf01, a genome-scale metabolic model of Lactobacillus johnsonii pf01, version 2.01. It holds 28 reactions and 54 genes.
Reactions are grouped by the subsystem they have in other AGORA2 strains.

1. 6-phospho-beta-glucosidase (6PHBG), EC 3.2.1.86
   H2O + Salicin 6-phosphate → 2-(Hydroxymethyl)phenol + D-Glucose 6-phosphate  (cytoplasm)
   Genes: WP_004898680.1 or PF01_RS06710 or WP_004897966.1 or WP_004898691.1 or WP_004898672.1 or PF01_RS06320 or PF01_RS08425 or WP_004898041.1 or PF01_RS08395 or PF01_RS08370
   MetaNetX MNXR68225

2. alpha-D-Glucose 6-phosphate ketol-isomerase (G6PI), EC 5.3.1.9
   D-Glucose 6-phosphate ⇌ beta-D-glucose 6-phosphate  (cytoplasm)
   Genes: PF01_RS04615 or H0I41_RS06085 [WP_004897655.1]
   MetaNetX MNXR69084

3. beta-D-Glucose 6-phosphate ketol-isomerase (G6PI3), EC 5.3.1.9
   beta-D-glucose 6-phosphate ⇌ D-Fructose 6-phosphate  (cytoplasm)
   Genes: H0I41_RS06085 [WP_004897655.1] or PF01_RS04615
   MetaNetX MNXR82946

4. Phosphofructokinase (PFK), EC 2.7.1.11
   ATP + D-Fructose 6-phosphate → ADP + D-Fructose 1,6-bisphosphate + H+  (cytoplasm)
   Genes: PF01_RS03755 or PF01_RS07180 or PF01_RS07185
   MetaNetX MNXR102507

5. Fructose-Bisphosphate Aldolase (FBA), EC 4.1.2.13
   D-Fructose 1,6-bisphosphate ⇌ Dihydroxyacetone phosphate + Glyceraldehyde 3-phosphate  (cytoplasm)
   Genes: PF01_RS00890
   Rhea 14732; KEGG R01068; MetaNetX MNXR99459

6. Triose-Phosphate Isomerase (TPI), EC 5.3.1.1
   Dihydroxyacetone phosphate ⇌ Glyceraldehyde 3-phosphate  (cytoplasm)
   Genes: PF01_RS04865
   KEGG R01015; MetaNetX MNXR104918

7. Glyceraldehyde-3-Phosphate Dehydrogenase (GAPD), EC 1.2.1.12, 1.2.1.59
   Glyceraldehyde 3-phosphate + NAD+ + phosphate ⇌ 3-Phospho-D-glyceroyl phosphate + H+ + NADH  (cytoplasm)
   Genes: PF01_RS04875
   Rhea 10303; KEGG R01061; MetaNetX MNXR100040

8. D-Glyceraldehyde-3-phosphate:NADP+ oxidoreductase(phosphorylating) (GAPD_NADP), EC 1.2.1.13, 1.2.1.59
   Glyceraldehyde 3-phosphate + NADP+ + phosphate ⇌ 3-Phospho-D-glyceroyl phosphate + H+ + NADPH  (cytoplasm)
   Genes: PF01_RS06090
   MetaNetX MNXR50925

9. Phosphoglycerate Kinase (PGK), EC 2.7.2.3
   3-Phospho-D-glycerate + ATP ⇌ 3-Phospho-D-glyceroyl phosphate + ADP  (cytoplasm)
   Genes: WP_004897702.1 or PF01_RS04870
   Rhea 14804; KEGG R01512; MetaNetX MNXR102538

10. Glucose-6-Phosphate Isomerase (PGI), EC 5.3.1.9
   D-Glucose 6-phosphate ⇌ D-Fructose 6-phosphate  (cytoplasm)
   Genes: H0I41_RS06085 [WP_004897655.1] or PF01_RS04615
   MetaNetX MNXR102535

11. phosphoglucomutase (PGMT2), EC 5.4.2.2
   beta D-Glucose 1-phosphate ⇌ beta-D-glucose 6-phosphate  (cytoplasm)
   Genes: WP_004898728.1 or PF01_RS08530 or PF01_RS08530 or WP_004898728.1
   MetaNetX MNXR6562

12. Phosphoglucomutase (PGMT), EC 5.4.2.2, 5.4.2.5, 5.4.2.8
   D-Glucose 1-phosphate ⇌ D-Glucose 6-phosphate  (cytoplasm)
   Genes: WP_004897710.1 or WP_004898728.1 or PF01_RS08530
   KEGG R08639; MetaNetX MNXR102548

13. Salicin 6 phosphate glucohydrolase (6PHBG2), EC 3.2.1.86
   H2O + Salicin 6-phosphate → 2-(Hydroxymethyl)phenol + beta-D-glucose 6-phosphate  (cytoplasm)
   Genes: WP_004898041.1 or PF01_RS08395 or PF01_RS08370 or PF01_RS08425 or PF01_RS06320 or WP_004897966.1 or WP_004898691.1 or WP_004898672.1 or PF01_RS06710 or WP_004898680.1 or PF01_RS08370 or PF01_RS08395 or WP_004898041.1 or PF01_RS08425 or PF01_RS06320 or WP_004898672.1 or WP_004898691.1 or WP_004897966.1 or PF01_RS06710 or WP_004898680.1
   MetaNetX MNXR54928

14. Arbutin 6-phosphate glucohydrolase (AB6PGH), EC 3.2.1.86
   Arbutin 6-phosphate + H2O → D-Glucose 6-phosphate + Hydroquinone  (cytoplasm)
   Genes: PF01_RS06710 or WP_004898680.1 or PF01_RS06320 or WP_004898691.1 or WP_004898672.1 or WP_004897966.1 or PF01_RS08425 or PF01_RS08370 or PF01_RS08395 or WP_004898041.1
   MetaNetX MNXR80352

15. Arbutin 6-phosphate glucohydrolase (AB6PGH2), EC 3.2.1.86
   Arbutin 6-phosphate + H2O → beta-D-glucose 6-phosphate + Hydroquinone  (cytoplasm)
   Genes: WP_004898672.1 or WP_004898691.1 or WP_004897966.1 or PF01_RS06320 or WP_004898680.1 or PF01_RS06710 or PF01_RS08370 or PF01_RS08395 or WP_004898041.1 or PF01_RS08425 or WP_004898680.1 or PF01_RS06710 or WP_004898672.1 or WP_004898691.1 or WP_004897966.1 or PF01_RS06320 or PF01_RS08425 or PF01_RS08370 or WP_004898041.1 or PF01_RS08395
   MetaNetX MNXR79708

16. alpha-D-Hexose 1-phosphate 1,6-phosphomutase (AHPPM)
   alpha-D-Hexose 1-phosphate ⇌ alpha-D-Hexose 6-phosphate  (cytoplasm)
   Genes: PF01_RS08530 or WP_004898728.1

17. alcohol dehydrogenase (ethanol) (ALCD2x), EC 1.1.1.1, 1.1.1.71
   Ethanol + NAD+ ⇌ Acetaldehyde + H+ + NADH  (cytoplasm)
   Genes: PF01_RS06025 or PF01_RS06025
   Rhea 25293; KEGG R00754; MetaNetX MNXR95725

18. 6-phospho-beta-glucosidase (BGLA1), EC 3.2.1.86
   6-Phospho-beta-D-glucosyl-(1,4)-D-glucose + H2O → D-Glucose 6-phosphate + D-glucose  (cytoplasm)
   Genes: WP_004898680.1 or PF01_RS06710 or WP_004898672.1 or WP_004898691.1 or WP_004897966.1 or PF01_RS06320 or PF01_RS08425 or PF01_RS08370 or WP_004898041.1 or PF01_RS08395 or WP_004897966.1 or WP_004898672.1 or WP_004898691.1 or PF01_RS06320 or WP_004898680.1 or PF01_RS06710 or WP_004898041.1 or PF01_RS08395 or PF01_RS08370 or PF01_RS08425
   MetaNetX MNXR93692

19. aldose 1-epimerase (glucose), reversible (GALM1r), EC 5.1.3.3
   beta D-glucose ⇌ D-glucose  (cytoplasm)
   Genes: WP_004897404.1 or PF01_RS04930 or H0I41_RS00950 [WP_004898650.1]
   MetaNetX MNXR93728

20. Hexokinase (D-Glucose:ATP) (HEX1), EC 2.7.1.1, 2.7.1.2
   ATP + D-glucose → ADP + D-Glucose 6-phosphate + H+  (cytoplasm)
   Rhea 17828; KEGG R00299; MetaNetX MNXR100612

21. Enolase (ENO), EC 4.2.1.11
   D-Glycerate 2-phosphate ⇌ H2O + Phosphoenolpyruvate  (cytoplasm)
   Genes: PF01_RS02980 or eno [WP_004897701.1] or eno [WP_004897160.1] or PF01_RS04860 or PF01_RS02505
   Rhea 10167; KEGG R00658; MetaNetX MNXR97932

22. Pyruvate Kinase (PYK), EC 2.7.1.40
   ADP + H+ + Phosphoenolpyruvate → ATP + Pyruvate  (cytoplasm)
   Genes: PF01_RS03750 or pyk [WP_004897452.1]
   Rhea 18160; KEGG R00200; MetaNetX MNXR103371

23. L-Lactate Dehydrogenase (LDH_L), EC 1.1.1.27
   L-lactate + NAD+ ⇌ H+ + NADH + Pyruvate  (cytoplasm)
   Genes: PF01_RS08835 or WP_004897882.1 or PF01_RS05860 or PF01_RS07190 or WP_004897171.1 or PF01_RS02560 or H0I41_RS01485 [WP_004898900.1] or WP_004897171.1 or PF01_RS02560 or H0I41_RS01485 [WP_004898900.1] or PF01_RS08835 or WP_004897882.1 or PF01_RS05860 or PF01_RS07190
   Rhea 23447; KEGG R00703; MetaNetX MNXR101040

24. fructose-1-phosphate kinase (FRUK), EC 2.7.1.56
   ATP + D-Fructose 1-phosphate → ADP + D-Fructose 1,6-bisphosphate + H+  (cytoplasm)
   Genes: ((WP_004898019.1 or PF01_RS06575 or WP_004898608.1 or PF01_RS08180 or PF01_RS08245) and PF01_RS08245) or WP_004897714.1 or PF01_RS04940
   MetaNetX MNXR2301

25. pyruvate dehydrogenase (dihydrolipoamide dehydrogenase) (PDHc), EC 1.8.1.4
   dihydrolipoamide + NAD+ → H+ + lipoamide + NADH  (cytoplasm)
   Genes: PF01_RS05975
   MetaNetX MNXR55548

26. Phosphoenolpyruvate Carboxykinase (GTP) (PEPCK), EC 4.1.1.32
   GTP + Oxaloacetate → CO2 + GDP + Phosphoenolpyruvate  (cytoplasm)
   Genes: PF01_RS04725
   MetaNetX MNXR69652

27. Phosphofructokinase (PFK_2), EC 2.7.1.11
   ATP + D-Tagatose 6-phosphate → ADP + H+ + D-Tagatose 1,6-biphosphate  (cytoplasm)
   Genes: ((WP_004898019.1 or PF01_RS06575 or PF01_RS08180 or WP_004898608.1 or PF01_RS08245) and PF01_RS08245) or PF01_RS03755 or PF01_RS07180 or PF01_RS07185 or WP_004897714.1 or PF01_RS04940
   MetaNetX MNXR4173

28. Phosphoglycerate Mutase (PGM), EC 5.4.2.1, 5.4.2.11, 5.4.2.12
   D-Glycerate 2-phosphate ⇌ 3-Phospho-D-glycerate  (cytoplasm)
   Genes: WP_004897565.1 or H0I41_RS08625 [WP_004898049.1] or PF01_RS08275 or H0I41_RS08620 [WP_004898048.1]
   Rhea 15904; KEGG R01518; MetaNetX MNXR102547

Genes: WP_004898680.1, PF01_RS06710, WP_004897966.1, WP_004898691.1, WP_004898672.1, PF01_RS06320, PF01_RS08425, WP_004898041.1, PF01_RS08395, PF01_RS08370, PF01_RS08530, WP_004898728.1, PF01_RS06025, PF01_RS02980, eno, PF01_RS04860, PF01_RS02505, PF01_RS00890, WP_004898019.1, PF01_RS06575, WP_004898608.1, PF01_RS08180, PF01_RS08245, WP_004897714.1, PF01_RS04940, PF01_RS04615, H0I41_RS06085, WP_004897404.1, PF01_RS04930, H0I41_RS00950, PF01_RS04875, PF01_RS06090, PF01_RS08835, WP_004897882.1, PF01_RS05860, PF01_RS07190, WP_004897171.1, PF01_RS02560, H0I41_RS01485, PF01_RS05975, PF01_RS04725, PF01_RS03755, PF01_RS07180, PF01_RS07185, WP_004897702.1, PF01_RS04870, WP_004897565.1, H0I41_RS08625, PF01_RS08275, H0I41_RS08620, WP_004897710.1, PF01_RS03750, pyk, PF01_RS04865